Ubiquinone and other terpenoid-quinone biosynthesis in Escherichia coli TW10509
Subsystem of AGORA2 Escherichia coli TW10509, a genome-scale metabolic model of Escherichia coli TW10509, version 2.01. It holds 28 reactions and 17 genes.

1. oxidoreductase, EC 1.14.13.-
   2-Octaprenyl-3-methyl-6-methoxy-1,4-benzoquinone + NADPH + O2 => H2O + NADP+ + 2-Octaprenyl-3-methyl-5-hydroxy-6-methoxy-1,4-benzoquinone  (cytosol)
   Genes: 656449.3.2938_16.peg

2. 3-demethylubiquinone-9 3-o-methyltransferase, EC 2.1.1.64
   S-Adenosyl-L-methionine + 2-Octaprenyl-3-methyl-5-hydroxy-6-methoxy-1,4-benzoquinone <=> S-Adenosyl-L-homocysteine + Ubiquinone-8  (cytosol)
   Genes: 656449.3.1152_11.peg or 656449.3.1152_11.peg

3. S-adenosylmethione,2-demthylmenaquinone methyltransferase (menaquinone 7)
   S-Adenosyl-L-homocysteine + Menaquinol 7 + NADP+ => 2-Demethylmenaquinone 7 + S-Adenosyl-L-methionine + NADPH  (cytosol)

4. 1,4-dihydroxy-2-naphthoate polyprenyltransferase, EC 2.5.1.74
   2-Demethylmenaquinone 7 + CO2 + NADH + Diphosphate => 1,4-Dihydroxy-2-naphthoate + all-trans-Heptaprenyl diphosphate + NAD+  (cytosol)

5. 1,4-dihydroxy-2-naphthoate octaprenyltransferase
   1,4-Dihydroxy-2-naphthoate + all-trans-Octaprenyl diphosphate => 2-Demethylmenaquinone 8 + CO2 + H+ + Diphosphate  (cytosol)
   Genes: 656449.3.5105.peg

6. S-adenosylmethione:2-demthylmenaquinone methyltransferase (menaquinone 8)
   2-Demethylmenaquinone 8 + S-Adenosyl-L-methionine <=> S-Adenosyl-L-homocysteine + H+ + Menaquinone 8  (cytosol)
   Genes: 656449.3.5000.peg

7. 1,4-dihydroxy-2-naphthoate octaprenyltransferase, EC 2.5.1.74
   1,4-Dihydroxy-2-naphthoate + H+ + all-trans-Octaprenyl diphosphate => 2-Demethylmenaquinol 8 + CO2 + Diphosphate  (cytosol)

8. S-adenosylmethione:2-demthylmenaquinole methyltransferase (menaquinone 8), EC 2.1.1.163
   2-Demethylmenaquinol 8 + S-Adenosyl-L-methionine => S-Adenosyl-L-homocysteine + H+ + Menaquinol 8  (cytosol)

9. 3-Dimethylubiquinonol 3-methyltransferase, EC 2.1.1.64
   2-Octaprenyl-3-methyl-5-hydroxy-6-methoxy-1,4-benzoquinol + S-Adenosyl-L-methionine => S-Adenosyl-L-homocysteine + H+ + Ubiquinol-8  (cytosol)

10. 2-octaprenyl-6-hydroxyphenol methylase, EC 2.1.1.222, 2.1.1.64
   2-Octaprenyl-6-hydroxyphenol + S-Adenosyl-L-methionine => 2-Octaprenyl-6-methoxyphenol + S-Adenosyl-L-homocysteine + H+  (cytosol)
   Genes: 656449.3.1152_11.peg or 656449.3.1152_11.peg

11. 2-octaprenyl-6-methoxyphenol hydroxylase, EC 1.14.13.-
   2-Octaprenyl-6-methoxyphenol + O2 => 2-Octaprenyl-6-methoxy-1,4-benzoquinone + H2O  (cytosol)
   Genes: 656449.3.406.peg

12. 2-octaprenyl-6-methoxyphenol hydroxylase (anaerobic), EC 1.14.13.-
   2-Octaprenyl-6-methoxyphenol + 2 ATP + 3 H2O + NAD+ => 2-Octaprenyl-6-methoxy-1,4-benzoquinol + 2 ADP + 3 H+ + NADH + 2 phosphate  (cytosol)

13. 2-Octaprenyl-6-methoxy-benzoquinol methylase, EC 2.1.1.201
   2-Octaprenyl-6-methoxy-1,4-benzoquinol + S-Adenosyl-L-methionine => 2-Octaprenyl-3-methyl-6-methoxy- 1,4-benzoquinol + S-Adenosyl-L-homocysteine + H+  (cytosol)

14. 2-Octaprenyl-3-methyl-6-methoxy-1,4-benzoquinol hydroxylase (anaerobic), EC 1.14.13.-
   2-Octaprenyl-3-methyl-6-methoxy- 1,4-benzoquinol + 2 ATP + 3 H2O + NAD+ => 2-Octaprenyl-3-methyl-5-hydroxy-6-methoxy-1,4-benzoquinol + 2 ADP + 3 H+ + NADH + 2 phosphate  (cytosol)

15. Chorismate pyruvate lyase, EC 4.1.3.40
   chorismate => 4-hydroxybenzoate + Pyruvate  (cytosol)
   Genes: 656449.3.4038_1.peg

16. Hydroxybenzoate octaprenyltransferase, EC 2.5.1.39
   4-hydroxybenzoate + all-trans-Octaprenyl diphosphate => 3-Octaprenyl-4-hydroxybenzoate + Diphosphate  (cytosol)
   Genes: 656449.3.4037_4.peg

17. Octaprenyl-hydroxybenzoate decarboxylase, EC 4.1.1.-
   3-Octaprenyl-4-hydroxybenzoate + H+ => 2-Octaprenylphenol + CO2  (cytosol)
   Genes: 656449.3.5008_6.peg

18. R04987, EC 1.14.13.-
   2-Octaprenylphenol + H+ + NADPH + O2 => 2-Octaprenyl-6-hydroxyphenol + H2O + NADP+  (cytosol)
   Genes: 656449.3.407.peg

19. 2-Octaprenylphenol hydroxylase (anaerobic)
   2-Octaprenylphenol + 2 ATP + 3 H2O + NAD+ => 2-Octaprenyl-6-hydroxyphenol + 2 ADP + 3 H+ + NADH + 2 phosphate  (cytosol)

20. 2 succinyl 6 hydroxy 2 4 cyclohexadiene 1 carboxylate synthase, EC 4.2.99.20, 2.2.1.9
   2-Oxoglutarate + H+ + Isochorismate <=> 2-Succinyl-6-hydroxy-2,4-cyclohexadiene-1-carboxylate + CO2 + Pyruvate  (cytosol)

21. O-succinylbenzoate-CoA synthase, EC 4.2.1.-
   2-Succinyl-6-hydroxy-2,4-cyclohexadiene-1-carboxylate => H2O + o-Succinylbenzoate  (cytosol)
   Genes: 656449.3.1119.peg

22. o-succinylbenzoate-CoA ligase, EC 6.2.1.26
   ATP + CoA + o-Succinylbenzoate => AMP + Diphosphate + O-Succinylbenzoyl-CoA  (cytosol)
   Genes: 656449.3.1120.peg

23. 1,4-dihydroxy-2-naphthoyl-CoA synthase
   H+ + O-Succinylbenzoyl-CoA => 1,4-Dihydroxy-2-naphthoyl-CoA + H2O  (cytosol)
   Genes: ERFG_RS19260

24. 1,4-dihydroxy-2-naphthoyl-CoA hydrolase
   1,4-Dihydroxy-2-naphthoyl-CoA + H2O => CoA + 1,4-Dihydroxy-2-naphthoate + H+  (cytosol)
   Genes: 656449.3.1799.peg

25. naphthoate synthase, EC 4.1.3.36
   O-Succinylbenzoyl-CoA => CoA + 1,4-Dihydroxy-2-naphthoate  (cytosol)
   Genes: 656449.3.1118.peg

26. isochorismate synthase, EC 5.4.99.6
   chorismate <=> Isochorismate  (cytosol)
   Genes: 656449.3.1115.peg

27. 2-succinyl-5-enolpyruvyl-6-hydroxy-3-cyclohexene-1-carboxylic-acid synthase, EC 2.2.1.9
   2-Oxoglutarate + H+ + Isochorismate => 2-Succinyl-5-enolpyruvyl-6-hydroxy-3-cyclohexene-1-carboxylate + CO2  (cytosol)
   Genes: 656449.3.1116.peg

28. 2-succinyl-6-hydroxy-2,4-cyclohexadiene-1-carboxylate synthase, EC 4.2.99.20
   2-Succinyl-5-enolpyruvyl-6-hydroxy-3-cyclohexene-1-carboxylate => 2-Succinyl-6-hydroxy-2,4-cyclohexadiene-1-carboxylate + Pyruvate  (cytosol)
   Genes: 656449.3.1117.peg

Genes: 656449.3.2938_16.peg, 656449.3.406.peg, 656449.3.5000.peg, 656449.3.4038_1.peg, 656449.3.5105.peg, ERFG_RS19260, 656449.3.1152_11.peg, 656449.3.4037_4.peg, 656449.3.1115.peg, 656449.3.1799.peg, 656449.3.407.peg, 656449.3.1118.peg, 656449.3.5008_6.peg, 656449.3.1116.peg, 656449.3.1117.peg, 656449.3.1120.peg, 656449.3.1119.peg